# Amino sugar and nucleotide sugar metabolism - Providencia stuartii 2017-45-35
KEGG pathway ptha00520
Organism: Providencia stuartii 2017-45-35 (Prokaryotes > Bacteria > Enterobacteria > Providencia)
Genes are placed on KEGG's reference pathway by orthology. The organism may not use every step.
Class: Metabolism > Glycan biosynthesis and metabolism

UDP-MurNAc biosynthesis, Fru-6P => UDP-MurNAc (module M00995, complete in this genome):
Step 1: D-Fructose 6-phosphate => D-Glucosamine 6-phosphate. L-Glutamine + D-Fructose 6-phosphate <=> L-Glutamate + D-Glucosamine 6-phosphate (R00768, EC 2.6.1.16). Catalysed by glutamine---fructose-6-phosphate transaminase (isomerizing): glmS (OI982_12855).
Step 2: D-Glucosamine 6-phosphate <=> alpha-D-Glucosamine 1-phosphate. alpha-D-Glucosamine 1-phosphate <=> D-Glucosamine 6-phosphate (R02060, EC 5.4.2.10). Catalysed by phosphoglucosamine mutase: glmM (OI982_10995).
Step 3: alpha-D-Glucosamine 1-phosphate => N-Acetyl-alpha-D-glucosamine 1-phosphate. Acetyl-CoA + alpha-D-Glucosamine 1-phosphate <=> CoA + N-Acetyl-alpha-D-glucosamine 1-phosphate (R05332, EC 2.3.1.157). Catalysed by bifunctional UDP-N-acetylglucosamine pyrophosphorylase / glucosamine-1-phosphate N-acetyltransferase: glmU (OI982_12860).
Step 4: N-Acetyl-alpha-D-glucosamine 1-phosphate => UDP-N-acetyl-alpha-D-glucosamine. UTP + N-Acetyl-alpha-D-glucosamine 1-phosphate <=> Diphosphate + UDP-N-acetyl-alpha-D-glucosamine (R00416, EC 2.7.7.23). Catalysed by bifunctional UDP-N-acetylglucosamine pyrophosphorylase / glucosamine-1-phosphate N-acetyltransferase: glmU.
Step 5: UDP-N-acetyl-alpha-D-glucosamine => UDP-N-acetyl-3-(1-carboxyvinyl)-D-glucosamine. Phosphoenolpyruvate + UDP-N-acetyl-alpha-D-glucosamine <=> UDP-N-acetyl-3-(1-carboxyvinyl)-D-glucosamine + Orthophosphate (R00660, EC 2.5.1.7). Catalysed by UDP-N-acetylglucosamine 1-carboxyvinyltransferase: murA (OI982_09575).
Step 6: UDP-N-acetyl-3-(1-carboxyvinyl)-D-glucosamine => UDP-N-acetylmuramate. UDP-N-acetylmuramate + NAD+ <=> UDP-N-acetyl-3-(1-carboxyvinyl)-D-glucosamine + NADH + H+ (R03191, EC 1.3.1.98). Catalysed by UDP-N-acetylmuramate dehydrogenase: murB (OI982_11895). Alternatively: UDP-N-acetylmuramate + NADP+ <=> UDP-N-acetyl-3-(1-carboxyvinyl)-D-glucosamine + NADPH + H+ (R03192, EC 1.3.1.98). Catalysed by UDP-N-acetylmuramate dehydrogenase: murB.

UDP-Glc biosynthesis, Glc => UDP-Glc (module M00549, complete in this genome):
Step 1: alpha-D-Glucose => alpha-D-Glucose 6-phosphate. Polyphosphate + alpha-D-Glucose <=> Polyphosphate + alpha-D-Glucose 6-phosphate (R02189, EC 2.7.1.63). Catalysed by polyphosphate glucokinase: OI982_13495.
Step 2: alpha-D-Glucose 6-phosphate <=> D-Glucose 1-phosphate. D-Glucose 1-phosphate <=> alpha-D-Glucose 6-phosphate (R00959, EC 5.4.2.2). Catalysed by phosphoglucomutase: pgm (OI982_06150).
Step 3: D-Glucose 1-phosphate <=> UDP-glucose. UTP + D-Glucose 1-phosphate <=> Diphosphate + UDP-glucose (R00289, EC 2.7.7.9). Catalysed by UTP--glucose-1-phosphate uridylyltransferase: galU (OI982_01630), galU (OI982_17085).

UDP-Gal biosynthesis, Gal => UDP-Gal (module M00554, complete in this genome):
Step 1: alpha-D-Galactose => alpha-D-Galactose 1-phosphate. ATP + alpha-D-Galactose <=> ADP + alpha-D-Galactose 1-phosphate (R01092, EC 2.7.1.6). Catalysed by galactokinase: galK (OI982_19960).
Step 2: alpha-D-Galactose 1-phosphate <=> UDP-alpha-D-galactose. UDP-glucose + alpha-D-Galactose 1-phosphate <=> D-Glucose 1-phosphate + UDP-alpha-D-galactose (R00955, EC 2.7.7.12). Catalysed by UDPglucose--hexose-1-phosphate uridylyltransferase: OI982_19955.

UDP-GlcA/GalA biosynthesis, UDP-Glc => UDP-GlcA => UDP-GalA (module M00999, complete in this genome):
Step 1: UDP-glucose => UDP-glucuronate. UDP-glucose + H2O + 2 NAD+ <=> UDP-glucuronate + 2 NADH + 2 H+ (R00286, EC 1.1.1.22). Catalysed by UDPglucose 6-dehydrogenase: OI982_12550.
Step 2: UDP-glucuronate <=> UDP-D-galacturonate (R01385, EC 5.1.3.6). Catalysed by UDP-glucuronate 4-epimerase: OI982_12555.

Further reactions:
1,6-Anhydro-N-acetyl-beta-muramate => N-Acetylmuramic acid 6-phosphate. ATP + 1,6-Anhydro-N-acetyl-beta-muramate + H2O <=> ADP + N-Acetylmuramic acid 6-phosphate (R12755, EC 2.7.1.170). Catalysed by anhydro-N-acetylmuramic acid kinase: anmK (OI982_03725).
N-Acetyl-D-glucosamine => N-Acetyl-D-glucosamine 6-phosphate. ATP + N-Acetyl-D-glucosamine <=> ADP + N-Acetyl-D-glucosamine 6-phosphate (R01201, EC 2.7.1.59). Catalysed by N-acetylglucosamine kinase: nagK (OI982_12750).
D-Fructose 6-phosphate <=> D-Mannose 6-phosphate. D-Mannose 6-phosphate <=> D-Fructose 6-phosphate (R00772, EC 5.3.1.8). Catalysed by mannose-6-phosphate isomerase: manA (OI982_01940).
UDP-glucose <=> UDP-alpha-D-galactose (R00291, EC 5.1.3.2). Catalysed by UDP-glucose 4-epimerase: galE (OI982_19950), galE (OI982_12320).
D-Glucosamine 6-phosphate => D-Fructose 6-phosphate. D-Glucosamine 6-phosphate + H2O <=> D-Fructose 6-phosphate + Ammonia (R00765, EC 3.5.99.6). Catalysed by glucosamine-6-phosphate deaminase: nagB (OI982_07220).
UDP-N-acetyl-alpha-D-glucosamine <=> UDP-N-acetyl-D-mannosamine (R00420, EC 5.1.3.14). Catalysed by UDP-N-acetylglucosamine 2-epimerase (non-hydrolysing): wecB (OI982_11510).
Chitin => N-Acetyl-D-glucosamine. Chitin + H2O <=> N-Acetyl-D-glucosamine + Chitin (R01206, EC 3.2.1.14). Catalysed by chitinase: OI982_19425, OI982_04430, OI982_04735.
N-Acetyl-D-glucosamine 6-phosphate => D-Glucosamine 6-phosphate. N-Acetyl-D-glucosamine 6-phosphate + H2O <=> D-Glucosamine 6-phosphate + Acetate (R02059, EC 3.5.1.25). Catalysed by N-acetylglucosamine-6-phosphate deacetylase: nagA (OI982_07225).
N-Acetyl-D-glucosamine => N-Acetyl-D-glucosamine 6-phosphate. Protein N(pi)-phospho-L-histidine + N-Acetyl-D-glucosamine <=> Protein histidine + N-Acetyl-D-glucosamine 6-phosphate (R05199, EC 2.7.1.193). Catalysed by sugar PTS system EIIA component: crr (OI982_20455); N-acetylglucosamine PTS system EIICBA or EIICB component: nagE (OI982_07215).
Chitin => Chitobiose. Chitin + H2O <=> Chitobiose + Chitin (R02334, EC 3.2.1.14). Catalysed by chitinase: OI982_19425, OI982_04430, OI982_04735.
Chitobiose => N-Acetyl-D-glucosamine. Chitobiose + H2O <=> 2 N-Acetyl-D-glucosamine (R00022, EC 3.2.1.52). Catalysed by beta-N-acetylhexosaminidase: nagZ (OI982_00385), OI982_12185; hexosaminidase: OI982_18420, OI982_06195.
N-Acetylmuramic acid 6-phosphate <=> N-Acetyl-D-glucosamine 6-phosphate. (R)-Lactate + N-Acetyl-D-glucosamine 6-phosphate <=> N-Acetylmuramic acid 6-phosphate + H2O (R08555, EC 4.2.1.126). Catalysed by N-acetylmuramic acid 6-phosphate etherase: murQ (OI982_14410).
N-Acetylmuramate => N-Acetylmuramic acid 6-phosphate. N-Acetylmuramate + Protein N(pi)-phospho-L-histidine <=> N-Acetylmuramic acid 6-phosphate + Protein histidine (R08559, EC 2.7.1.192). Catalysed by sugar PTS system EIIA component: crr; N-acetylmuramic acid PTS system EIICB component: murP (OI982_14405).
alpha-D-Glucose 6-phosphate <=> beta-D-Fructose 6-phosphate (R02740, EC 5.3.1.9). Catalysed by glucose-6-phosphate isomerase: pgi (OI982_14750).
alpha-D-Glucose 6-phosphate <=> D-Fructose 6-phosphate (R13199, EC 5.3.1.9). Catalysed by glucose-6-phosphate isomerase: pgi.
D-Glucose 1-phosphate <=> ADP-glucose. ATP + D-Glucose 1-phosphate <=> Diphosphate + ADP-glucose (R00948, EC 2.7.7.27). Catalysed by glucose-1-phosphate adenylyltransferase: glgC (OI982_19250).
D-Mannose => D-Mannose 6-phosphate. Protein N(pi)-phospho-L-histidine + D-Mannose <=> Protein histidine + D-Mannose 6-phosphate (R02630, EC 2.7.1.191). Catalysed by mannose PTS system EIIAB component: manX (OI982_01385); mannose PTS system EIIC component: OI982_01380; mannose PTS system EIID component: OI982_01375.
D-Fructose => D-Fructose 6-phosphate. ATP + D-Fructose <=> ADP + D-Fructose 6-phosphate (R00760, EC 2.7.1.4). Catalysed by fructokinase: OI982_18490, mak (OI982_16480).
D-Glucose => alpha-D-Glucose 6-phosphate. Protein N(pi)-phospho-L-histidine + D-Glucose <=> Protein histidine + alpha-D-Glucose 6-phosphate (R02738, EC 2.7.1.199). Catalysed by sugar PTS system EIIA component: crr; maltose/glucose PTS system EIICB component: OI982_13235.

Other genes on the map:
wecC (OI982_11505): UDP-N-acetyl-D-mannosamine dehydrogenase [K02472; EC 1.1.1.336]
arnA (OI982_03970): bifunctional UDP-4-amino-4-deoxy-L-arabinose formyltransferase/UDP-glucuronic acid oxidase ArnA [K10011; EC 2.1.2.13, 1.1.1.305]
arnB (OI982_03980): UDP-4-amino-4-deoxy-L-arabinose aminotransferase [K07806; EC 2.6.1.87]
arnC (OI982_03975): undecaprenyl-phosphate 4-deoxy-4-formamido-L-arabinose transferase [K10012; EC 2.4.2.53]
arnD (OI982_03965): 4-deoxy-4-formamido-L-arabinose-phosphoundecaprenol deformylase [K13014; EC 3.5.1.-]

Modules complete in this genome:
UDP-Glc biosynthesis, Glc => UDP-Glc (M00549)
UDP-Gal biosynthesis, Gal => UDP-Gal (M00554)
UDP-GlcNAc biosynthesis, prokaryotes, Fru-6P => UDP-GlcNAc (M00909)
UDP-MurNAc biosynthesis, Fru-6P => UDP-MurNAc (M00995)
UDP-GlcA/GalA biosynthesis, UDP-Glc => UDP-GlcA => UDP-GalA (M00999)
